One subsystem of ecModel (SysBioChalmers/EnzymeConstrained_humanModels), a genome-scale metabolic model of Homo sapiens: 339 reactions and 66 genes (part 2 of 2).

184. (No2)
   1.9399e-07 prot_Q6UWM9 [extracellular] + pmet_HMR_2464 [endoplasmic reticulum] => 10-hydroxy-octadec-(12Z)-enoate-9-beta-D-glucuronide [endoplasmic reticulum] + H+ [endoplasmic reticulum] + UDP [endoplasmic reticulum]
   Genes: UGT2A3

185. (No3)
   1.9399e-07 prot_Q9BY64 [extracellular] + pmet_HMR_2464 [endoplasmic reticulum] => 10-hydroxy-octadec-(12Z)-enoate-9-beta-D-glucuronide [endoplasmic reticulum] + H+ [endoplasmic reticulum] + UDP [endoplasmic reticulum]
   Genes: UGT2B28

186. (No4)
   1.9399e-07 prot_Q6NUS8 [extracellular] + pmet_HMR_2464 [endoplasmic reticulum] => 10-hydroxy-octadec-(12Z)-enoate-9-beta-D-glucuronide [endoplasmic reticulum] + H+ [endoplasmic reticulum] + UDP [endoplasmic reticulum]
   Genes: UGT3A1

187. (No5)
   1.9399e-07 prot_P06133 [extracellular] + pmet_HMR_2464 [endoplasmic reticulum] => 10-hydroxy-octadec-(12Z)-enoate-9-beta-D-glucuronide [endoplasmic reticulum] + H+ [endoplasmic reticulum] + UDP [endoplasmic reticulum]
   Genes: UGT2B4

188. (No6)
   1.9399e-07 prot_P19224 [extracellular] + pmet_HMR_2464 [endoplasmic reticulum] => 10-hydroxy-octadec-(12Z)-enoate-9-beta-D-glucuronide [endoplasmic reticulum] + H+ [endoplasmic reticulum] + UDP [endoplasmic reticulum]
   Genes: UGT1A6

189. (No7)
   1.9399e-07 prot_Q3SY77 [extracellular] + pmet_HMR_2464 [endoplasmic reticulum] => 10-hydroxy-octadec-(12Z)-enoate-9-beta-D-glucuronide [endoplasmic reticulum] + H+ [endoplasmic reticulum] + UDP [endoplasmic reticulum]
   Genes: UGT3A2

190. (No8)
   1.9399e-07 prot_P16662 [extracellular] + pmet_HMR_2464 [endoplasmic reticulum] => 10-hydroxy-octadec-(12Z)-enoate-9-beta-D-glucuronide [endoplasmic reticulum] + H+ [endoplasmic reticulum] + UDP [endoplasmic reticulum]
   Genes: UGT2B7

191. (No9)
   1.9399e-07 prot_Q9Y4X1 [extracellular] + pmet_HMR_2464 [endoplasmic reticulum] => 10-hydroxy-octadec-(12Z)-enoate-9-beta-D-glucuronide [endoplasmic reticulum] + H+ [endoplasmic reticulum] + UDP [endoplasmic reticulum]
   Genes: UGT2A1

192. (No10)
   1.9399e-07 prot_P54855 [extracellular] + pmet_HMR_2464 [endoplasmic reticulum] => 10-hydroxy-octadec-(12Z)-enoate-9-beta-D-glucuronide [endoplasmic reticulum] + H+ [endoplasmic reticulum] + UDP [endoplasmic reticulum]
   Genes: UGT2B15

193. (No11)
   1.9399e-07 prot_O75795 [extracellular] + pmet_HMR_2464 [endoplasmic reticulum] => 10-hydroxy-octadec-(12Z)-enoate-9-beta-D-glucuronide [endoplasmic reticulum] + H+ [endoplasmic reticulum] + UDP [endoplasmic reticulum]
   Genes: UGT2B17

194. (No12)
   1.9399e-07 prot_O75310 [extracellular] + pmet_HMR_2464 [endoplasmic reticulum] => 10-hydroxy-octadec-(12Z)-enoate-9-beta-D-glucuronide [endoplasmic reticulum] + H+ [endoplasmic reticulum] + UDP [endoplasmic reticulum]
   Genes: UGT2B11

195. (No13)
   1.9399e-07 prot_P35504 [extracellular] + pmet_HMR_2464 [endoplasmic reticulum] => 10-hydroxy-octadec-(12Z)-enoate-9-beta-D-glucuronide [endoplasmic reticulum] + H+ [endoplasmic reticulum] + UDP [endoplasmic reticulum]
   Genes: UGT1A5

196. (No14)
   1.9399e-07 prot_O60656 [extracellular] + pmet_HMR_2464 [endoplasmic reticulum] => 10-hydroxy-octadec-(12Z)-enoate-9-beta-D-glucuronide [endoplasmic reticulum] + H+ [endoplasmic reticulum] + UDP [endoplasmic reticulum]
   Genes: UGT1A9

197. (No15)
   1.9399e-07 prot_P22309 [extracellular] + pmet_HMR_2464 [endoplasmic reticulum] => 10-hydroxy-octadec-(12Z)-enoate-9-beta-D-glucuronide [endoplasmic reticulum] + H+ [endoplasmic reticulum] + UDP [endoplasmic reticulum]
   Genes: UGT1A1

198. (No16)
   1.9399e-07 prot_Q9HAW9 [extracellular] + pmet_HMR_2464 [endoplasmic reticulum] => 10-hydroxy-octadec-(12Z)-enoate-9-beta-D-glucuronide [endoplasmic reticulum] + H+ [endoplasmic reticulum] + UDP [endoplasmic reticulum]
   Genes: ENSG00000242366

199. (No17)
   1.9399e-07 prot_Q9HAW8 [extracellular] + pmet_HMR_2464 [endoplasmic reticulum] => 10-hydroxy-octadec-(12Z)-enoate-9-beta-D-glucuronide [endoplasmic reticulum] + H+ [endoplasmic reticulum] + UDP [endoplasmic reticulum]
   Genes: UGT1A10

200. (No18)
   1.9399e-07 prot_P35503 [extracellular] + pmet_HMR_2464 [endoplasmic reticulum] => 10-hydroxy-octadec-(12Z)-enoate-9-beta-D-glucuronide [endoplasmic reticulum] + H+ [endoplasmic reticulum] + UDP [endoplasmic reticulum]
   Genes: UGT1A3

201. (No19)
   1.9399e-07 prot_Q9HAW7 [extracellular] + pmet_HMR_2464 [endoplasmic reticulum] => 10-hydroxy-octadec-(12Z)-enoate-9-beta-D-glucuronide [endoplasmic reticulum] + H+ [endoplasmic reticulum] + UDP [endoplasmic reticulum]
   Genes: UGT1A7

202. (No20)
   1.9399e-07 prot_P22310 [extracellular] + pmet_HMR_2464 [endoplasmic reticulum] => 10-hydroxy-octadec-(12Z)-enoate-9-beta-D-glucuronide [endoplasmic reticulum] + H+ [endoplasmic reticulum] + UDP [endoplasmic reticulum]
   Genes: UGT1A4

203. (reversible) (arm)
   9,10-hydroxyoctadec-12(Z)-enoate => pmet_HMR_2460_REV  (endoplasmic reticulum)
   Genes: EPHX2 or EPHX1

204. (reversible) (No1)
   5.5556e-05 prot_P34913 [extracellular] + pmet_HMR_2460_REV [endoplasmic reticulum] => 9(10)-EpOME [endoplasmic reticulum] + H2O [endoplasmic reticulum]
   Genes: EPHX2

205. (reversible) (No2)
   0.00020745 prot_P07099 [extracellular] + pmet_HMR_2460_REV [endoplasmic reticulum] => 9(10)-EpOME [endoplasmic reticulum] + H2O [endoplasmic reticulum]
   Genes: EPHX1

206. (No2)
   0.00020745 prot_P07099 [extracellular] + pmet_HMR_2460 [endoplasmic reticulum] => 9,10-hydroxyoctadec-12(Z)-enoate [endoplasmic reticulum]
   Genes: EPHX1

207. (No2)
   2.1786e-05 prot_P10635 [extracellular] + pmet_HMR_2456 [endoplasmic reticulum] => 9(10)-EpOME [endoplasmic reticulum] + H2O [endoplasmic reticulum] + NADP+ [endoplasmic reticulum]
   Genes: CYP2D6

208. (No3)
   2.1786e-05 prot_P20815 [extracellular] + pmet_HMR_2456 [endoplasmic reticulum] => 9(10)-EpOME [endoplasmic reticulum] + H2O [endoplasmic reticulum] + NADP+ [endoplasmic reticulum]
   Genes: CYP3A5

209. (No4)
   2.1786e-05 prot_P33260 [extracellular] + pmet_HMR_2456 [endoplasmic reticulum] => 9(10)-EpOME [endoplasmic reticulum] + H2O [endoplasmic reticulum] + NADP+ [endoplasmic reticulum]
   Genes: CYP2C18

210. (No5)
   1.177e-05 prot_P05181 [extracellular] + pmet_HMR_2456 [endoplasmic reticulum] => 9(10)-EpOME [endoplasmic reticulum] + H2O [endoplasmic reticulum] + NADP+ [endoplasmic reticulum]
   Genes: CYP2E1

211. (No6)
   2.1786e-05 prot_P51589 [extracellular] + pmet_HMR_2456 [endoplasmic reticulum] => 9(10)-EpOME [endoplasmic reticulum] + H2O [endoplasmic reticulum] + NADP+ [endoplasmic reticulum]
   Genes: CYP2J2

212. (No7)
   5.3163e-06 prot_P11511 [extracellular] + pmet_HMR_2456 [endoplasmic reticulum] => 9(10)-EpOME [endoplasmic reticulum] + H2O [endoplasmic reticulum] + NADP+ [endoplasmic reticulum]
   Genes: CYP19A1

213. (No8)
   2.1786e-05 prot_Q16678 [extracellular] + pmet_HMR_2456 [endoplasmic reticulum] => 9(10)-EpOME [endoplasmic reticulum] + H2O [endoplasmic reticulum] + NADP+ [endoplasmic reticulum]
   Genes: CYP1B1

214. (No9)
   1.177e-05 prot_P11712 [extracellular] + pmet_HMR_2456 [endoplasmic reticulum] => 9(10)-EpOME [endoplasmic reticulum] + H2O [endoplasmic reticulum] + NADP+ [endoplasmic reticulum]
   Genes: CYP2C9

215. (No10)
   2.1786e-05 prot_P10632 [extracellular] + pmet_HMR_2456 [endoplasmic reticulum] => 9(10)-EpOME [endoplasmic reticulum] + H2O [endoplasmic reticulum] + NADP+ [endoplasmic reticulum]
   Genes: CYP2C8

216. (No11)
   2.1786e-05 prot_P04798 [extracellular] + pmet_HMR_2456 [endoplasmic reticulum] => 9(10)-EpOME [endoplasmic reticulum] + H2O [endoplasmic reticulum] + NADP+ [endoplasmic reticulum]
   Genes: CYP1A1

217. (No12)
   2.1786e-05 prot_P05177 [extracellular] + pmet_HMR_2456 [endoplasmic reticulum] => 9(10)-EpOME [endoplasmic reticulum] + H2O [endoplasmic reticulum] + NADP+ [endoplasmic reticulum]
   Genes: CYP1A2

218. (No13)
   2.1786e-05 prot_P13584 [extracellular] + pmet_HMR_2456 [endoplasmic reticulum] => 9(10)-EpOME [endoplasmic reticulum] + H2O [endoplasmic reticulum] + NADP+ [endoplasmic reticulum]
   Genes: CYP4B1

219. (No14)
   2.1786e-05 prot_Q7Z449 [extracellular] + pmet_HMR_2456 [endoplasmic reticulum] => 9(10)-EpOME [endoplasmic reticulum] + H2O [endoplasmic reticulum] + NADP+ [endoplasmic reticulum]
   Genes: CYP2U1

220. (No15)
   2.1786e-05 prot_P08684 [extracellular] + pmet_HMR_2456 [endoplasmic reticulum] => 9(10)-EpOME [endoplasmic reticulum] + H2O [endoplasmic reticulum] + NADP+ [endoplasmic reticulum]
   Genes: CYP3A4

221. (No16)
   2.1786e-05 prot_P24462 [extracellular] + pmet_HMR_2456 [endoplasmic reticulum] => 9(10)-EpOME [endoplasmic reticulum] + H2O [endoplasmic reticulum] + NADP+ [endoplasmic reticulum]
   Genes: CYP3A7

222. (No17)
   1.177e-05 prot_P33261 [extracellular] + pmet_HMR_2456 [endoplasmic reticulum] => 9(10)-EpOME [endoplasmic reticulum] + H2O [endoplasmic reticulum] + NADP+ [endoplasmic reticulum]
   Genes: CYP2C19

223. (No18)
   2.1786e-05 prot_Q96SQ9 [extracellular] + pmet_HMR_2456 [endoplasmic reticulum] => 9(10)-EpOME [endoplasmic reticulum] + H2O [endoplasmic reticulum] + NADP+ [endoplasmic reticulum]
   Genes: CYP2S1

224. (No19)
   0.0006065 prot_Q9HBI6 [extracellular] + pmet_HMR_2456 [endoplasmic reticulum] => 9(10)-EpOME [endoplasmic reticulum] + H2O [endoplasmic reticulum] + NADP+ [endoplasmic reticulum]
   Genes: CYP4F11

225. (No20)
   2.1786e-05 prot_Q86W10 [extracellular] + pmet_HMR_2456 [endoplasmic reticulum] => 9(10)-EpOME [endoplasmic reticulum] + H2O [endoplasmic reticulum] + NADP+ [endoplasmic reticulum]
   Genes: CYP4Z1

226. (No21)
   2.1786e-05 prot_Q9HCS2 [extracellular] + pmet_HMR_2456 [endoplasmic reticulum] => 9(10)-EpOME [endoplasmic reticulum] + H2O [endoplasmic reticulum] + NADP+ [endoplasmic reticulum]
   Genes: CYP4F12

227. (No22)
   2.1786e-05 prot_Q8N118 [extracellular] + pmet_HMR_2456 [endoplasmic reticulum] => 9(10)-EpOME [endoplasmic reticulum] + H2O [endoplasmic reticulum] + NADP+ [endoplasmic reticulum]
   Genes: CYP4X1

228. (No23)
   2.1786e-05 prot_P98187 [extracellular] + pmet_HMR_2456 [endoplasmic reticulum] => 9(10)-EpOME [endoplasmic reticulum] + H2O [endoplasmic reticulum] + NADP+ [endoplasmic reticulum]
   Genes: CYP4F8

229. (No24)
   1.177e-05 prot_P20813 [extracellular] + pmet_HMR_2456 [endoplasmic reticulum] => 9(10)-EpOME [endoplasmic reticulum] + H2O [endoplasmic reticulum] + NADP+ [endoplasmic reticulum]
   Genes: CYP2B6

230. (No25)
   2.1786e-05 prot_P24903 [extracellular] + pmet_HMR_2456 [endoplasmic reticulum] => 9(10)-EpOME [endoplasmic reticulum] + H2O [endoplasmic reticulum] + NADP+ [endoplasmic reticulum]
   Genes: CYP2F1

231. (No26)
   2.1786e-05 prot_Q16696 [extracellular] + pmet_HMR_2456 [endoplasmic reticulum] => 9(10)-EpOME [endoplasmic reticulum] + H2O [endoplasmic reticulum] + NADP+ [endoplasmic reticulum]
   Genes: CYP2A13

232. (No27)
   2.1786e-05 prot_P20853 [extracellular] + pmet_HMR_2456 [endoplasmic reticulum] => 9(10)-EpOME [endoplasmic reticulum] + H2O [endoplasmic reticulum] + NADP+ [endoplasmic reticulum]
   Genes: CYP2A7

233. (No28)
   1.177e-05 prot_P11509 [extracellular] + pmet_HMR_2456 [endoplasmic reticulum] => 9(10)-EpOME [endoplasmic reticulum] + H2O [endoplasmic reticulum] + NADP+ [endoplasmic reticulum]
   Genes: CYP2A6

234. (arm)
   H+ + linoleate + NADPH + O2 => pmet_HMR_2457  (cytosol)
   Genes: CYP3A43 or CYP2D6 or CYP3A5 or CYP2C18 or CYP2E1 or CYP2J2 or CYP19A1 or CYP1B1 or CYP2C9 or CYP2C8 or CYP1A1 or CYP1A2 or CYP4B1 or CYP2U1 or CYP3A4 or CYP3A7 or CYP2C19 or CYP2S1 or CYP4F11 or CYP4Z1 or CYP4F12 or CYP4X1 or CYP4F8 or CYP2B6 or CYP2F1 or CYP2A13 or CYP2A7 or CYP2A6 or ENSG00000272532 or ENSG00000275211 or ENSG00000280905 or ENSG00000282966 or ENSG00000283284

235. (No1)
   2.1786e-05 prot_Q9HB55 [extracellular] + pmet_HMR_2457 [cytosol] => 12(13)-EpOME [cytosol] + H2O [cytosol] + NADP+ [cytosol]
   Genes: CYP3A43

236. (No2)
   2.1786e-05 prot_P10635 [extracellular] + pmet_HMR_2457 [cytosol] => 12(13)-EpOME [cytosol] + H2O [cytosol] + NADP+ [cytosol]
   Genes: CYP2D6

237. (No3)
   2.1786e-05 prot_P20815 [extracellular] + pmet_HMR_2457 [cytosol] => 12(13)-EpOME [cytosol] + H2O [cytosol] + NADP+ [cytosol]
   Genes: CYP3A5

238. (No4)
   2.1786e-05 prot_P33260 [extracellular] + pmet_HMR_2457 [cytosol] => 12(13)-EpOME [cytosol] + H2O [cytosol] + NADP+ [cytosol]
   Genes: CYP2C18

239. (No5)
   1.177e-05 prot_P05181 [extracellular] + pmet_HMR_2457 [cytosol] => 12(13)-EpOME [cytosol] + H2O [cytosol] + NADP+ [cytosol]
   Genes: CYP2E1

240. (No6)
   2.1786e-05 prot_P51589 [extracellular] + pmet_HMR_2457 [cytosol] => 12(13)-EpOME [cytosol] + H2O [cytosol] + NADP+ [cytosol]
   Genes: CYP2J2

241. (No7)
   5.3163e-06 prot_P11511 [extracellular] + pmet_HMR_2457 [cytosol] => 12(13)-EpOME [cytosol] + H2O [cytosol] + NADP+ [cytosol]
   Genes: CYP19A1

242. (No8)
   2.1786e-05 prot_Q16678 [extracellular] + pmet_HMR_2457 [cytosol] => 12(13)-EpOME [cytosol] + H2O [cytosol] + NADP+ [cytosol]
   Genes: CYP1B1

243. (No9)
   1.177e-05 prot_P11712 [extracellular] + pmet_HMR_2457 [cytosol] => 12(13)-EpOME [cytosol] + H2O [cytosol] + NADP+ [cytosol]
   Genes: CYP2C9

244. (No10)
   2.1786e-05 prot_P10632 [extracellular] + pmet_HMR_2457 [cytosol] => 12(13)-EpOME [cytosol] + H2O [cytosol] + NADP+ [cytosol]
   Genes: CYP2C8

245. (No11)
   2.1786e-05 prot_P04798 [extracellular] + pmet_HMR_2457 [cytosol] => 12(13)-EpOME [cytosol] + H2O [cytosol] + NADP+ [cytosol]
   Genes: CYP1A1

246. (No12)
   2.1786e-05 prot_P05177 [extracellular] + pmet_HMR_2457 [cytosol] => 12(13)-EpOME [cytosol] + H2O [cytosol] + NADP+ [cytosol]
   Genes: CYP1A2

247. (No13)
   2.1786e-05 prot_P13584 [extracellular] + pmet_HMR_2457 [cytosol] => 12(13)-EpOME [cytosol] + H2O [cytosol] + NADP+ [cytosol]
   Genes: CYP4B1

248. (No14)
   2.1786e-05 prot_Q7Z449 [extracellular] + pmet_HMR_2457 [cytosol] => 12(13)-EpOME [cytosol] + H2O [cytosol] + NADP+ [cytosol]
   Genes: CYP2U1

249. (No15)
   2.1786e-05 prot_P08684 [extracellular] + pmet_HMR_2457 [cytosol] => 12(13)-EpOME [cytosol] + H2O [cytosol] + NADP+ [cytosol]
   Genes: CYP3A4

250. (No16)
   2.1786e-05 prot_P24462 [extracellular] + pmet_HMR_2457 [cytosol] => 12(13)-EpOME [cytosol] + H2O [cytosol] + NADP+ [cytosol]
   Genes: CYP3A7

251. (No17)
   1.177e-05 prot_P33261 [extracellular] + pmet_HMR_2457 [cytosol] => 12(13)-EpOME [cytosol] + H2O [cytosol] + NADP+ [cytosol]
   Genes: CYP2C19

252. (No18)
   2.1786e-05 prot_Q96SQ9 [extracellular] + pmet_HMR_2457 [cytosol] => 12(13)-EpOME [cytosol] + H2O [cytosol] + NADP+ [cytosol]
   Genes: CYP2S1

253. (No19)
   0.0006065 prot_Q9HBI6 [extracellular] + pmet_HMR_2457 [cytosol] => 12(13)-EpOME [cytosol] + H2O [cytosol] + NADP+ [cytosol]
   Genes: CYP4F11

254. (No20)
   2.1786e-05 prot_Q86W10 [extracellular] + pmet_HMR_2457 [cytosol] => 12(13)-EpOME [cytosol] + H2O [cytosol] + NADP+ [cytosol]
   Genes: CYP4Z1

255. (No21)
   2.1786e-05 prot_Q9HCS2 [extracellular] + pmet_HMR_2457 [cytosol] => 12(13)-EpOME [cytosol] + H2O [cytosol] + NADP+ [cytosol]
   Genes: CYP4F12

256. (No22)
   2.1786e-05 prot_Q8N118 [extracellular] + pmet_HMR_2457 [cytosol] => 12(13)-EpOME [cytosol] + H2O [cytosol] + NADP+ [cytosol]
   Genes: CYP4X1

257. (No23)
   2.1786e-05 prot_P98187 [extracellular] + pmet_HMR_2457 [cytosol] => 12(13)-EpOME [cytosol] + H2O [cytosol] + NADP+ [cytosol]
   Genes: CYP4F8

258. (No24)
   1.177e-05 prot_P20813 [extracellular] + pmet_HMR_2457 [cytosol] => 12(13)-EpOME [cytosol] + H2O [cytosol] + NADP+ [cytosol]
   Genes: CYP2B6

259. (No25)
   2.1786e-05 prot_P24903 [extracellular] + pmet_HMR_2457 [cytosol] => 12(13)-EpOME [cytosol] + H2O [cytosol] + NADP+ [cytosol]
   Genes: CYP2F1

260. (No26)
   2.1786e-05 prot_Q16696 [extracellular] + pmet_HMR_2457 [cytosol] => 12(13)-EpOME [cytosol] + H2O [cytosol] + NADP+ [cytosol]
   Genes: CYP2A13

261. (No27)
   2.1786e-05 prot_P20853 [extracellular] + pmet_HMR_2457 [cytosol] => 12(13)-EpOME [cytosol] + H2O [cytosol] + NADP+ [cytosol]
   Genes: CYP2A7

262. (No28)
   1.177e-05 prot_P11509 [extracellular] + pmet_HMR_2457 [cytosol] => 12(13)-EpOME [cytosol] + H2O [cytosol] + NADP+ [cytosol]
   Genes: CYP2A6

263. (arm)
   H+ + linoleate + NADPH + O2 => pmet_HMR_2458  (endoplasmic reticulum)
   Genes: CYP3A43 or CYP2D6 or CYP3A5 or CYP2C18 or CYP2E1 or CYP2J2 or CYP19A1 or CYP1B1 or CYP2C9 or CYP2C8 or CYP1A1 or CYP1A2 or CYP4B1 or CYP2U1 or CYP3A4 or CYP3A7 or CYP2C19 or CYP2S1 or CYP4F11 or CYP4Z1 or CYP4F12 or CYP4X1 or CYP4F8 or CYP2B6 or CYP2F1 or CYP2A13 or CYP2A7 or CYP2A6 or ENSG00000272532 or ENSG00000275211 or ENSG00000280905 or ENSG00000282966 or ENSG00000283284

264. (No1)
   2.1786e-05 prot_Q9HB55 [extracellular] + pmet_HMR_2458 [endoplasmic reticulum] => 12(13)-EpOME [endoplasmic reticulum] + H2O [endoplasmic reticulum] + NADP+ [endoplasmic reticulum]
   Genes: CYP3A43

265. (arm)
   12(13)-EpOME + H2O => pmet_HMR_2466  (endoplasmic reticulum)
   Genes: EPHX2 or EPHX1

266. (No1)
   5.5556e-05 prot_P34913 [extracellular] + pmet_HMR_2466 [endoplasmic reticulum] => 12,13-hydroxyoctadec-9(z)-enoate [endoplasmic reticulum]
   Genes: EPHX2

267. (arm)
   12,13-hydroxyoctadec-9(z)-enoate + UDP-glucuronate => pmet_HMR_2468  (endoplasmic reticulum)
   Genes: UGT2B10 or UGT2A3 or UGT2B28 or UGT3A1 or UGT2B4 or UGT1A6 or UGT3A2 or UGT2B7 or UGT2A1 or UGT2B15 or UGT2B17 or UGT2B11 or UGT1A5 or UGT1A9 or UGT1A1 or ENSG00000242366 or UGT1A10 or UGT1A3 or UGT1A7 or UGT1A4

268. (No1)
   1.9399e-07 prot_P36537 [extracellular] + pmet_HMR_2468 [endoplasmic reticulum] => 12-hydroxy-13-O-D-glucuronoside-octadec-(9Z)-enoate [endoplasmic reticulum] + H+ [endoplasmic reticulum] + UDP [endoplasmic reticulum]
   Genes: UGT2B10

269. (No2)
   1.9399e-07 prot_Q6UWM9 [extracellular] + pmet_HMR_2468 [endoplasmic reticulum] => 12-hydroxy-13-O-D-glucuronoside-octadec-(9Z)-enoate [endoplasmic reticulum] + H+ [endoplasmic reticulum] + UDP [endoplasmic reticulum]
   Genes: UGT2A3

270. (No3)
   1.9399e-07 prot_Q9BY64 [extracellular] + pmet_HMR_2468 [endoplasmic reticulum] => 12-hydroxy-13-O-D-glucuronoside-octadec-(9Z)-enoate [endoplasmic reticulum] + H+ [endoplasmic reticulum] + UDP [endoplasmic reticulum]
   Genes: UGT2B28

271. (No4)
   1.9399e-07 prot_Q6NUS8 [extracellular] + pmet_HMR_2468 [endoplasmic reticulum] => 12-hydroxy-13-O-D-glucuronoside-octadec-(9Z)-enoate [endoplasmic reticulum] + H+ [endoplasmic reticulum] + UDP [endoplasmic reticulum]
   Genes: UGT3A1

272. (No5)
   1.9399e-07 prot_P06133 [extracellular] + pmet_HMR_2468 [endoplasmic reticulum] => 12-hydroxy-13-O-D-glucuronoside-octadec-(9Z)-enoate [endoplasmic reticulum] + H+ [endoplasmic reticulum] + UDP [endoplasmic reticulum]
   Genes: UGT2B4

273. (No6)
   1.9399e-07 prot_P19224 [extracellular] + pmet_HMR_2468 [endoplasmic reticulum] => 12-hydroxy-13-O-D-glucuronoside-octadec-(9Z)-enoate [endoplasmic reticulum] + H+ [endoplasmic reticulum] + UDP [endoplasmic reticulum]
   Genes: UGT1A6

274. (No7)
   1.9399e-07 prot_Q3SY77 [extracellular] + pmet_HMR_2468 [endoplasmic reticulum] => 12-hydroxy-13-O-D-glucuronoside-octadec-(9Z)-enoate [endoplasmic reticulum] + H+ [endoplasmic reticulum] + UDP [endoplasmic reticulum]
   Genes: UGT3A2

275. (No8)
   1.9399e-07 prot_P16662 [extracellular] + pmet_HMR_2468 [endoplasmic reticulum] => 12-hydroxy-13-O-D-glucuronoside-octadec-(9Z)-enoate [endoplasmic reticulum] + H+ [endoplasmic reticulum] + UDP [endoplasmic reticulum]
   Genes: UGT2B7

276. (No9)
   1.9399e-07 prot_Q9Y4X1 [extracellular] + pmet_HMR_2468 [endoplasmic reticulum] => 12-hydroxy-13-O-D-glucuronoside-octadec-(9Z)-enoate [endoplasmic reticulum] + H+ [endoplasmic reticulum] + UDP [endoplasmic reticulum]
   Genes: UGT2A1

277. (No10)
   1.9399e-07 prot_P54855 [extracellular] + pmet_HMR_2468 [endoplasmic reticulum] => 12-hydroxy-13-O-D-glucuronoside-octadec-(9Z)-enoate [endoplasmic reticulum] + H+ [endoplasmic reticulum] + UDP [endoplasmic reticulum]
   Genes: UGT2B15

278. (No11)
   1.9399e-07 prot_O75795 [extracellular] + pmet_HMR_2468 [endoplasmic reticulum] => 12-hydroxy-13-O-D-glucuronoside-octadec-(9Z)-enoate [endoplasmic reticulum] + H+ [endoplasmic reticulum] + UDP [endoplasmic reticulum]
   Genes: UGT2B17

279. (No12)
   1.9399e-07 prot_O75310 [extracellular] + pmet_HMR_2468 [endoplasmic reticulum] => 12-hydroxy-13-O-D-glucuronoside-octadec-(9Z)-enoate [endoplasmic reticulum] + H+ [endoplasmic reticulum] + UDP [endoplasmic reticulum]
   Genes: UGT2B11

280. (No13)
   1.9399e-07 prot_P35504 [extracellular] + pmet_HMR_2468 [endoplasmic reticulum] => 12-hydroxy-13-O-D-glucuronoside-octadec-(9Z)-enoate [endoplasmic reticulum] + H+ [endoplasmic reticulum] + UDP [endoplasmic reticulum]
   Genes: UGT1A5

281. (No14)
   1.9399e-07 prot_O60656 [extracellular] + pmet_HMR_2468 [endoplasmic reticulum] => 12-hydroxy-13-O-D-glucuronoside-octadec-(9Z)-enoate [endoplasmic reticulum] + H+ [endoplasmic reticulum] + UDP [endoplasmic reticulum]
   Genes: UGT1A9

282. (No15)
   1.9399e-07 prot_P22309 [extracellular] + pmet_HMR_2468 [endoplasmic reticulum] => 12-hydroxy-13-O-D-glucuronoside-octadec-(9Z)-enoate [endoplasmic reticulum] + H+ [endoplasmic reticulum] + UDP [endoplasmic reticulum]
   Genes: UGT1A1

283. (No16)
   1.9399e-07 prot_Q9HAW9 [extracellular] + pmet_HMR_2468 [endoplasmic reticulum] => 12-hydroxy-13-O-D-glucuronoside-octadec-(9Z)-enoate [endoplasmic reticulum] + H+ [endoplasmic reticulum] + UDP [endoplasmic reticulum]
   Genes: ENSG00000242366

284. (No17)
   1.9399e-07 prot_Q9HAW8 [extracellular] + pmet_HMR_2468 [endoplasmic reticulum] => 12-hydroxy-13-O-D-glucuronoside-octadec-(9Z)-enoate [endoplasmic reticulum] + H+ [endoplasmic reticulum] + UDP [endoplasmic reticulum]
   Genes: UGT1A10

285. (No18)
   1.9399e-07 prot_P35503 [extracellular] + pmet_HMR_2468 [endoplasmic reticulum] => 12-hydroxy-13-O-D-glucuronoside-octadec-(9Z)-enoate [endoplasmic reticulum] + H+ [endoplasmic reticulum] + UDP [endoplasmic reticulum]
   Genes: UGT1A3

286. (No19)
   1.9399e-07 prot_Q9HAW7 [extracellular] + pmet_HMR_2468 [endoplasmic reticulum] => 12-hydroxy-13-O-D-glucuronoside-octadec-(9Z)-enoate [endoplasmic reticulum] + H+ [endoplasmic reticulum] + UDP [endoplasmic reticulum]
   Genes: UGT1A7

287. (No20)
   1.9399e-07 prot_P22310 [extracellular] + pmet_HMR_2468 [endoplasmic reticulum] => 12-hydroxy-13-O-D-glucuronoside-octadec-(9Z)-enoate [endoplasmic reticulum] + H+ [endoplasmic reticulum] + UDP [endoplasmic reticulum]
   Genes: UGT1A4

288. (arm)
   12,13-hydroxyoctadec-9(z)-enoate + UDP-glucuronate => pmet_HMR_2470  (endoplasmic reticulum)
   Genes: UGT2B10 or UGT2A3 or UGT2B28 or UGT3A1 or UGT2B4 or UGT1A6 or UGT3A2 or UGT2B7 or UGT2A1 or UGT2B15 or UGT2B17 or UGT2B11 or UGT1A5 or UGT1A9 or UGT1A1 or ENSG00000242366 or UGT1A10 or UGT1A3 or UGT1A7 or UGT1A4

289. (No1)
   1.9399e-07 prot_P36537 [extracellular] + pmet_HMR_2470 [endoplasmic reticulum] => 12-O-D-glucuronoside-13-hydroxyoctadec-(9Z)-enoate [endoplasmic reticulum] + H+ [endoplasmic reticulum] + UDP [endoplasmic reticulum]
   Genes: UGT2B10

290. (No2)
   1.9399e-07 prot_Q6UWM9 [extracellular] + pmet_HMR_2470 [endoplasmic reticulum] => 12-O-D-glucuronoside-13-hydroxyoctadec-(9Z)-enoate [endoplasmic reticulum] + H+ [endoplasmic reticulum] + UDP [endoplasmic reticulum]
   Genes: UGT2A3

291. (No3)
   1.9399e-07 prot_Q9BY64 [extracellular] + pmet_HMR_2470 [endoplasmic reticulum] => 12-O-D-glucuronoside-13-hydroxyoctadec-(9Z)-enoate [endoplasmic reticulum] + H+ [endoplasmic reticulum] + UDP [endoplasmic reticulum]
   Genes: UGT2B28

292. (No4)
   1.9399e-07 prot_Q6NUS8 [extracellular] + pmet_HMR_2470 [endoplasmic reticulum] => 12-O-D-glucuronoside-13-hydroxyoctadec-(9Z)-enoate [endoplasmic reticulum] + H+ [endoplasmic reticulum] + UDP [endoplasmic reticulum]
   Genes: UGT3A1

293. (No5)
   1.9399e-07 prot_P06133 [extracellular] + pmet_HMR_2470 [endoplasmic reticulum] => 12-O-D-glucuronoside-13-hydroxyoctadec-(9Z)-enoate [endoplasmic reticulum] + H+ [endoplasmic reticulum] + UDP [endoplasmic reticulum]
   Genes: UGT2B4

294. (No6)
   1.9399e-07 prot_P19224 [extracellular] + pmet_HMR_2470 [endoplasmic reticulum] => 12-O-D-glucuronoside-13-hydroxyoctadec-(9Z)-enoate [endoplasmic reticulum] + H+ [endoplasmic reticulum] + UDP [endoplasmic reticulum]
   Genes: UGT1A6

295. (No7)
   1.9399e-07 prot_Q3SY77 [extracellular] + pmet_HMR_2470 [endoplasmic reticulum] => 12-O-D-glucuronoside-13-hydroxyoctadec-(9Z)-enoate [endoplasmic reticulum] + H+ [endoplasmic reticulum] + UDP [endoplasmic reticulum]
   Genes: UGT3A2

296. (No8)
   1.9399e-07 prot_P16662 [extracellular] + pmet_HMR_2470 [endoplasmic reticulum] => 12-O-D-glucuronoside-13-hydroxyoctadec-(9Z)-enoate [endoplasmic reticulum] + H+ [endoplasmic reticulum] + UDP [endoplasmic reticulum]
   Genes: UGT2B7

297. (No9)
   1.9399e-07 prot_Q9Y4X1 [extracellular] + pmet_HMR_2470 [endoplasmic reticulum] => 12-O-D-glucuronoside-13-hydroxyoctadec-(9Z)-enoate [endoplasmic reticulum] + H+ [endoplasmic reticulum] + UDP [endoplasmic reticulum]
   Genes: UGT2A1

298. (No10)
   1.9399e-07 prot_P54855 [extracellular] + pmet_HMR_2470 [endoplasmic reticulum] => 12-O-D-glucuronoside-13-hydroxyoctadec-(9Z)-enoate [endoplasmic reticulum] + H+ [endoplasmic reticulum] + UDP [endoplasmic reticulum]
   Genes: UGT2B15

299. (No11)
   1.9399e-07 prot_O75795 [extracellular] + pmet_HMR_2470 [endoplasmic reticulum] => 12-O-D-glucuronoside-13-hydroxyoctadec-(9Z)-enoate [endoplasmic reticulum] + H+ [endoplasmic reticulum] + UDP [endoplasmic reticulum]
   Genes: UGT2B17

300. (No12)
   1.9399e-07 prot_O75310 [extracellular] + pmet_HMR_2470 [endoplasmic reticulum] => 12-O-D-glucuronoside-13-hydroxyoctadec-(9Z)-enoate [endoplasmic reticulum] + H+ [endoplasmic reticulum] + UDP [endoplasmic reticulum]
   Genes: UGT2B11

301. (No13)
   1.9399e-07 prot_P35504 [extracellular] + pmet_HMR_2470 [endoplasmic reticulum] => 12-O-D-glucuronoside-13-hydroxyoctadec-(9Z)-enoate [endoplasmic reticulum] + H+ [endoplasmic reticulum] + UDP [endoplasmic reticulum]
   Genes: UGT1A5

302. (No14)
   1.9399e-07 prot_O60656 [extracellular] + pmet_HMR_2470 [endoplasmic reticulum] => 12-O-D-glucuronoside-13-hydroxyoctadec-(9Z)-enoate [endoplasmic reticulum] + H+ [endoplasmic reticulum] + UDP [endoplasmic reticulum]
   Genes: UGT1A9

303. (No15)
   1.9399e-07 prot_P22309 [extracellular] + pmet_HMR_2470 [endoplasmic reticulum] => 12-O-D-glucuronoside-13-hydroxyoctadec-(9Z)-enoate [endoplasmic reticulum] + H+ [endoplasmic reticulum] + UDP [endoplasmic reticulum]
   Genes: UGT1A1

304. (No16)
   1.9399e-07 prot_Q9HAW9 [extracellular] + pmet_HMR_2470 [endoplasmic reticulum] => 12-O-D-glucuronoside-13-hydroxyoctadec-(9Z)-enoate [endoplasmic reticulum] + H+ [endoplasmic reticulum] + UDP [endoplasmic reticulum]
   Genes: ENSG00000242366

305. (No17)
   1.9399e-07 prot_Q9HAW8 [extracellular] + pmet_HMR_2470 [endoplasmic reticulum] => 12-O-D-glucuronoside-13-hydroxyoctadec-(9Z)-enoate [endoplasmic reticulum] + H+ [endoplasmic reticulum] + UDP [endoplasmic reticulum]
   Genes: UGT1A10

306. (No18)
   1.9399e-07 prot_P35503 [extracellular] + pmet_HMR_2470 [endoplasmic reticulum] => 12-O-D-glucuronoside-13-hydroxyoctadec-(9Z)-enoate [endoplasmic reticulum] + H+ [endoplasmic reticulum] + UDP [endoplasmic reticulum]
   Genes: UGT1A3

307. (No19)
   1.9399e-07 prot_Q9HAW7 [extracellular] + pmet_HMR_2470 [endoplasmic reticulum] => 12-O-D-glucuronoside-13-hydroxyoctadec-(9Z)-enoate [endoplasmic reticulum] + H+ [endoplasmic reticulum] + UDP [endoplasmic reticulum]
   Genes: UGT1A7

308. (No20)
   1.9399e-07 prot_P22310 [extracellular] + pmet_HMR_2470 [endoplasmic reticulum] => 12-O-D-glucuronoside-13-hydroxyoctadec-(9Z)-enoate [endoplasmic reticulum] + H+ [endoplasmic reticulum] + UDP [endoplasmic reticulum]
   Genes: UGT1A4

309. (reversible) (arm)
   12,13-hydroxyoctadec-9(z)-enoate => pmet_HMR_2466_REV  (endoplasmic reticulum)
   Genes: EPHX2 or EPHX1

310. (reversible) (No1)
   5.5556e-05 prot_P34913 [extracellular] + pmet_HMR_2466_REV [endoplasmic reticulum] => 12(13)-EpOME [endoplasmic reticulum] + H2O [endoplasmic reticulum]
   Genes: EPHX2

311. (reversible) (No2)
   0.00020745 prot_P07099 [extracellular] + pmet_HMR_2466_REV [endoplasmic reticulum] => 12(13)-EpOME [endoplasmic reticulum] + H2O [endoplasmic reticulum]
   Genes: EPHX1

312. (No2)
   0.00020745 prot_P07099 [extracellular] + pmet_HMR_2466 [endoplasmic reticulum] => 12,13-hydroxyoctadec-9(z)-enoate [endoplasmic reticulum]
   Genes: EPHX1

313. (No2)
   2.1786e-05 prot_P10635 [extracellular] + pmet_HMR_2458 [endoplasmic reticulum] => 12(13)-EpOME [endoplasmic reticulum] + H2O [endoplasmic reticulum] + NADP+ [endoplasmic reticulum]
   Genes: CYP2D6

314. (No3)
   2.1786e-05 prot_P20815 [extracellular] + pmet_HMR_2458 [endoplasmic reticulum] => 12(13)-EpOME [endoplasmic reticulum] + H2O [endoplasmic reticulum] + NADP+ [endoplasmic reticulum]
   Genes: CYP3A5

315. (No4)
   2.1786e-05 prot_P33260 [extracellular] + pmet_HMR_2458 [endoplasmic reticulum] => 12(13)-EpOME [endoplasmic reticulum] + H2O [endoplasmic reticulum] + NADP+ [endoplasmic reticulum]
   Genes: CYP2C18

316. (No5)
   1.177e-05 prot_P05181 [extracellular] + pmet_HMR_2458 [endoplasmic reticulum] => 12(13)-EpOME [endoplasmic reticulum] + H2O [endoplasmic reticulum] + NADP+ [endoplasmic reticulum]
   Genes: CYP2E1

317. (No6)
   2.1786e-05 prot_P51589 [extracellular] + pmet_HMR_2458 [endoplasmic reticulum] => 12(13)-EpOME [endoplasmic reticulum] + H2O [endoplasmic reticulum] + NADP+ [endoplasmic reticulum]
   Genes: CYP2J2

318. (No7)
   5.3163e-06 prot_P11511 [extracellular] + pmet_HMR_2458 [endoplasmic reticulum] => 12(13)-EpOME [endoplasmic reticulum] + H2O [endoplasmic reticulum] + NADP+ [endoplasmic reticulum]
   Genes: CYP19A1

319. (No8)
   2.1786e-05 prot_Q16678 [extracellular] + pmet_HMR_2458 [endoplasmic reticulum] => 12(13)-EpOME [endoplasmic reticulum] + H2O [endoplasmic reticulum] + NADP+ [endoplasmic reticulum]
   Genes: CYP1B1

320. (No9)
   1.177e-05 prot_P11712 [extracellular] + pmet_HMR_2458 [endoplasmic reticulum] => 12(13)-EpOME [endoplasmic reticulum] + H2O [endoplasmic reticulum] + NADP+ [endoplasmic reticulum]
   Genes: CYP2C9

321. (No10)
   2.1786e-05 prot_P10632 [extracellular] + pmet_HMR_2458 [endoplasmic reticulum] => 12(13)-EpOME [endoplasmic reticulum] + H2O [endoplasmic reticulum] + NADP+ [endoplasmic reticulum]
   Genes: CYP2C8

322. (No11)
   2.1786e-05 prot_P04798 [extracellular] + pmet_HMR_2458 [endoplasmic reticulum] => 12(13)-EpOME [endoplasmic reticulum] + H2O [endoplasmic reticulum] + NADP+ [endoplasmic reticulum]
   Genes: CYP1A1

323. (No12)
   2.1786e-05 prot_P05177 [extracellular] + pmet_HMR_2458 [endoplasmic reticulum] => 12(13)-EpOME [endoplasmic reticulum] + H2O [endoplasmic reticulum] + NADP+ [endoplasmic reticulum]
   Genes: CYP1A2

324. (No13)
   2.1786e-05 prot_P13584 [extracellular] + pmet_HMR_2458 [endoplasmic reticulum] => 12(13)-EpOME [endoplasmic reticulum] + H2O [endoplasmic reticulum] + NADP+ [endoplasmic reticulum]
   Genes: CYP4B1

325. (No14)
   2.1786e-05 prot_Q7Z449 [extracellular] + pmet_HMR_2458 [endoplasmic reticulum] => 12(13)-EpOME [endoplasmic reticulum] + H2O [endoplasmic reticulum] + NADP+ [endoplasmic reticulum]
   Genes: CYP2U1

326. (No15)
   2.1786e-05 prot_P08684 [extracellular] + pmet_HMR_2458 [endoplasmic reticulum] => 12(13)-EpOME [endoplasmic reticulum] + H2O [endoplasmic reticulum] + NADP+ [endoplasmic reticulum]
   Genes: CYP3A4

327. (No16)
   2.1786e-05 prot_P24462 [extracellular] + pmet_HMR_2458 [endoplasmic reticulum] => 12(13)-EpOME [endoplasmic reticulum] + H2O [endoplasmic reticulum] + NADP+ [endoplasmic reticulum]
   Genes: CYP3A7

328. (No17)
   1.177e-05 prot_P33261 [extracellular] + pmet_HMR_2458 [endoplasmic reticulum] => 12(13)-EpOME [endoplasmic reticulum] + H2O [endoplasmic reticulum] + NADP+ [endoplasmic reticulum]
   Genes: CYP2C19

329. (No18)
   2.1786e-05 prot_Q96SQ9 [extracellular] + pmet_HMR_2458 [endoplasmic reticulum] => 12(13)-EpOME [endoplasmic reticulum] + H2O [endoplasmic reticulum] + NADP+ [endoplasmic reticulum]
   Genes: CYP2S1

330. (No19)
   0.0006065 prot_Q9HBI6 [extracellular] + pmet_HMR_2458 [endoplasmic reticulum] => 12(13)-EpOME [endoplasmic reticulum] + H2O [endoplasmic reticulum] + NADP+ [endoplasmic reticulum]
   Genes: CYP4F11

331. (No20)
   2.1786e-05 prot_Q86W10 [extracellular] + pmet_HMR_2458 [endoplasmic reticulum] => 12(13)-EpOME [endoplasmic reticulum] + H2O [endoplasmic reticulum] + NADP+ [endoplasmic reticulum]
   Genes: CYP4Z1

332. (No21)
   2.1786e-05 prot_Q9HCS2 [extracellular] + pmet_HMR_2458 [endoplasmic reticulum] => 12(13)-EpOME [endoplasmic reticulum] + H2O [endoplasmic reticulum] + NADP+ [endoplasmic reticulum]
   Genes: CYP4F12

333. (No22)
   2.1786e-05 prot_Q8N118 [extracellular] + pmet_HMR_2458 [endoplasmic reticulum] => 12(13)-EpOME [endoplasmic reticulum] + H2O [endoplasmic reticulum] + NADP+ [endoplasmic reticulum]
   Genes: CYP4X1

334. (No23)
   2.1786e-05 prot_P98187 [extracellular] + pmet_HMR_2458 [endoplasmic reticulum] => 12(13)-EpOME [endoplasmic reticulum] + H2O [endoplasmic reticulum] + NADP+ [endoplasmic reticulum]
   Genes: CYP4F8

335. (No24)
   1.177e-05 prot_P20813 [extracellular] + pmet_HMR_2458 [endoplasmic reticulum] => 12(13)-EpOME [endoplasmic reticulum] + H2O [endoplasmic reticulum] + NADP+ [endoplasmic reticulum]
   Genes: CYP2B6

336. (No25)
   2.1786e-05 prot_P24903 [extracellular] + pmet_HMR_2458 [endoplasmic reticulum] => 12(13)-EpOME [endoplasmic reticulum] + H2O [endoplasmic reticulum] + NADP+ [endoplasmic reticulum]
   Genes: CYP2F1

337. (No26)
   2.1786e-05 prot_Q16696 [extracellular] + pmet_HMR_2458 [endoplasmic reticulum] => 12(13)-EpOME [endoplasmic reticulum] + H2O [endoplasmic reticulum] + NADP+ [endoplasmic reticulum]
   Genes: CYP2A13

338. (No27)
   2.1786e-05 prot_P20853 [extracellular] + pmet_HMR_2458 [endoplasmic reticulum] => 12(13)-EpOME [endoplasmic reticulum] + H2O [endoplasmic reticulum] + NADP+ [endoplasmic reticulum]
   Genes: CYP2A7

339. (No28)
   1.177e-05 prot_P11509 [extracellular] + pmet_HMR_2458 [endoplasmic reticulum] => 12(13)-EpOME [endoplasmic reticulum] + H2O [endoplasmic reticulum] + NADP+ [endoplasmic reticulum]
   Genes: CYP2A6

Subsystem: Linoleate metabolism